Aromatic Compound degradation in an organism or community that the file does not name
Subsystem of SRR9206004.asm1 (Gibbons-Lab/2021_microbiome_course_data), a genome-scale metabolic model of an organism or community that the file does not name. It holds 4 reactions and 1 gene.
The model file names no subsystems; reactions are grouped by the subsystem or pathway that their identifiers have in BiGG, VMH, KEGG or MetaCyc, so a group may be only a fragment of its pathway.

1. Benzoate CoA ligase, EC 6.2.1.25
   ATP + Benzoate + CoA + 4 H+ → AMP + Benzoyl-CoA + Diphosphate  (cytosol)
   Genes: k141_1_164

2. Benzoylsuccinyl-CoA thiolase
   CoA + 4 H+ + O-Succinylbenzoyl-CoA ⇌ Benzoyl-CoA + Succinyl-CoA  (cytosol)

3. Succinyl:4-hydroxybenzoate CoA transferase
   4-Hydroxybenzoate + Succinyl-CoA ⇌ 4 hydroxybenoyl CoA + Succinate  (cytosol)

4. 4-hydroxybenzoate--coenzyme A ligase, EC 6.2.1.27
   4-Hydroxybenzoate + ATP + CoA → 4 hydroxybenoyl CoA + AMP + Diphosphate  (cytosol)
   Genes: k141_1_164